5-methoxybenzimidazolyl adenosylcobamide biosynthesis from adenosylcobinamide-GDP in an organism or community that the file does not name
Subsystem of C_difficile_630 (cumbof/muODE), a genome-scale metabolic model of an organism or community that the file does not name. It holds 6 reactions and 2 genes.

- Nicotinate ribonucleotide + Dimethylbenzimidazole <-> H+ + Niacin + alpha-Ribazole 5'-phosphate in the cytosol. Nicotinate-nucleotide:dimethylbenzimidazole phospho-D-ribosyltransferase (EC 2.4.2.21), encoded by NC_009089_1_3565.
- H2O + alpha-Ribazole 5'-phosphate -> Phosphate + alpha-Ribazole in the cytosol. alpha-ribazole 5-phosphate phosphatase (EC 3.1.3.73), no gene assigned.
- alpha-Ribazole + Adenosylcobinamide-GDP <-> H+ + GMP + Calomide in the cytosol. Adenosylcobalamin 5'-phosphate synthase (EC 2.7.8.26), encoded by NC_009089_1_3563.
- Nicotinate ribonucleotide + 5-hydroxybenzimidazole -> H+ + Niacin + N1-(5-Phospho-alpha-D-ribosyl)-5-hydroxybenzimidazole in the cytosol. Nicotinate-nucleotide 5-hydroxybenzimidazole phosphoribosyltransferase (EC 2.4.2.21), encoded by NC_009089_1_3565.
- Adenosylcobinamide-GDP + N1-(5-Phospho-alpha-D-ribosyl)-5-hydroxybenzimidazole -> H+ + GMP + Coalpha-[alpha-(5-hydroxybenzimidazolyl)]-Cobeta-adenosylcobamide 5'-phosphate in the cytosol. adenosylcobinamide-GDP ribazoletransferase (EC 2.7.8.26), encoded by NC_009089_1_3563.
- H2O + Coalpha-[alpha-(5-hydroxybenzimidazolyl)]-Cobeta-adenosylcobamide 5'-phosphate -> Phosphate + Coalpha-[alpha-(5-hydroxybenzimidazolyl)]-Cobeta-adenosylcobamide in the cytosol. adenosylcobalamin/?-ribazole phosphatase (EC 3.1.3.73), no gene assigned.